L_lactis_310 (DriesClose/Validation-PaRMMoSaHN): Entner-Doudoroff shunt
Organism: an organism or community that the file does not name
5 reactions and 3 genes.

1. 6-Phospho-D-gluconate hydro-lyase(2-dehydro-3-deoxy-6-phospho-D-gluconate-forming), EC 4.2.1.12
   6-Phospho-D-gluconate -> H2O + 2-Keto-3-deoxy-6-phosphogluconate  (cytosol)
   Genes: MAHDIM_06890
   KEGG R02036; MetaNetX MNXR97898

2. 2-dehydro-3-deoxy-D-gluconate-6-phosphate D-glyceraldehyde-3-phosphate-lyase, EC 4.1.2.55, 4.1.2.14
   2-Keto-3-deoxy-6-phosphogluconate <-> Pyruvate + Glyceraldehyde3-phosphate  (cytosol)
   Genes: MAHDIM_09180
   KEGG R05605; MetaNetX MNXR97897

3. 2-dehydro-3-deoxy-D-galactonate-6-phosphate D-glyceraldehyde-3-phosphate-lyase (pyruvate-forming), EC 4.1.2.55, 4.1.2.14
   2-Dehydro-3-deoxy-D-galactonate 6-phosphate <-> Pyruvate + Glyceraldehyde3-phosphate  (cytosol)
   Genes: MAHDIM_09180
   KEGG R01064; MetaNetX MNXR97220

4. D-4-Hydroxy-2-oxoglutarate glyoxylate-lyase, EC 4.1.2.55, 4.1.2.14
   (2R)-2-hydroxy-4-oxopentanedioate <-> Pyruvate + Glyoxalate  (cytosol)
   Genes: MAHDIM_03765 or MAHDIM_09180

5. 6-Phospho-D-gluconate hydro-lyase(2-dehydro-3-deoxy-6-phospho-D-gluconate-forming), EC 4.2.1.12
   6-Phospho-D-gluconate -> H2O + 2-Dehydro-3-deoxy-D-galactonate 6-phosphate  (cytosol)
   Genes: MAHDIM_06890

Genes: MAHDIM_09180, MAHDIM_06890, MAHDIM_03765